One subsystem of PlantCoreMetabolism v2.0.0 (cropsinsilico/tissue-specific-FBA-models), a genome-scale metabolic model of an organism or community that the file does not name: 9 reactions.

- 0.1 aATP + Glycerate + 0.9 ATP → 0.9 H+ + 3-Phosphoglycerate + 0.8 ADP + 0.2 aADP in the plastid. GLY3KIN-RXN:Glycerate kinase (EC 2.7.1.31), no gene assigned.
- D-RIBULOSE-15-P2 + OXYGEN-MOLECULE → 3-Phosphoglycerate + 2 H+ + CPD-67 in the plastid. RXN-961:NIL (EC 4.1.1.-), no gene assigned.
- H2O + CPD-67 → Glycolate + Pi in the plastid. GPH-RXN:Phosphoglycolate phosphatase (EC 3.1.3.18), no gene assigned.
- L-Serine + Tetrahydrofolate ⇌ Glycine + H2O + METHYLENE-THF in the cytoplasm. GLYOHMETRANS-RXN:NIL (EC 2.1.2.1), no gene assigned.
- L-Serine + Tetrahydrofolate ⇌ H2O + METHYLENE-THF + Glycine in the mitochondrion. GLYOHMETRANS-RXN:NIL (EC 2.1.2.1), no gene assigned.
- Glycine + NAD + Tetrahydrofolate → CARBON-DIOXIDE + METHYLENE-THF + NADH + NH3 in the mitochondrion. GCVMULTI-RXN:NIL, no gene assigned.
- Tetrahydrofolate + L-Serine ⇌ Glycine + H2O + METHYLENE-THF in the plastid. GLYOHMETRANS-RXN:NIL (EC 2.1.2.1), no gene assigned.
- Glycolate + OXYGEN-MOLECULE → Glyoxalate + HYDROGEN-PEROXIDE in the peroxisome. RXN-969:NIL (EC 1.1.3.15), no gene assigned.
- L-Glutamate + Glyoxalate ⇌ 2-KETOGLUTARATE + Glycine in the peroxisome. GLYCINE-AMINOTRANSFERASE-RXN:Glycine aminotransferase (EC 2.6.1.4), no gene assigned.

Subsystem: photorespiration